One subsystem of EMBL GEMs Pseudomonas protegens CHA0, a genome-scale metabolic model of Pseudomonas protegens CHA0: 3 reactions and 2 genes.
The model file names no subsystems; reactions are grouped by the subsystem or pathway that their identifiers have in BiGG, VMH, KEGG or MetaCyc, so a group may be only a fragment of its pathway.

- Dihydroneopterin -> Glycolaldehyde + 2 Amino 4 hydroxy 6 hydroxymethyl 7 8 dihydropteridine in the cytosol. Dihydroneopterin aldolase, no gene assigned.
- 4-Aminobenzoate + 2 Amino 4 hydroxy 6 hydroxymethyl 7 8 dihydropteridine -> Dihydropteroate + H2O in the cytosol. Dihydropteroate synthase, encoded by folP [WP_015634117_1].
- Chorismate + Ammonium -> 4-amino-4-deoxychorismate + H2O in the cytosol. PABB (EC 2.6.1.85), encoded by pabB [WP_011060176_1].

Subsystem: Folate biosynthesis